AGORA2 Escherichia coli O104 H4 str C236 11: Pyruvate metabolism
Organism: Escherichia coli O104 H4 str C236 11
35 reactions and 72 genes.

- (3S)-citramalyl-CoA(5-) ⇌ H2O + itaconyl-CoA(5-) in the cytosol. L-Citramalyl-CoA hydro-lyase, encoded by EUBG_RS03005.
- Aminoacetaldehyde + H2O + NAD+ ⇌ Glycine + 2 H+ + NADH in the cytosol. aldehyde dehydrogenase (aminoacetaldehyde, nad[c]) (EC 1.2.1.3), encoded by WP_000153502.1 or WP_001075711.1 or WP_000183978.1 or EUBG_RS29435 or WP_000115944.1.
- (R)-Acetoin ⇌ (S)-Acetoin in the cytosol. (R)-Acetoin racemase, encoded by EUBG_RS04960 or WP_000816280.1.
- CO2 + NADH + Succinyl-CoA → 2-Oxoglutarate + CoA + NAD+ in the cytosol. 2-Oxogluterate synthase (EC 1.2.4.2, 1.8.1.4, 2.3.1.61), encoded by EUBG_RS20245 or EUBG_RS20240.
- D-Glyceraldehyde + H+ + NADH ⇌ Glycerol + NAD+ in the cytosol. alcohol dehydrogenase (glycerol) (EC 1.1.1.1), encoded by (EUBG_RS27780 or EUBG_RS16835 or WP_000737352.1 or WP_000061766.1 or WP_001386983.1 or EUBG_RS24360 or EUBG_RS15560 or EUBG_RS02080 or EUBG_RS22025 or EUBG_RS03785) or WP_001058807.1.
- (S)-lactaldehyde + NAD+ → H+ + methylglyoxal + NADH in the cytosol. Alcohol Dehydrogenase (L-Lactaldehyde) (EC 1.1.1.21, 1.1.1.6), encoded by WP_001058807.1.
- Reduced glutathione + methylglyoxal → (R)-S-lactoylglutathionate(1-) in the cytosol. Lactoylglutathione Lyase (EC 4.4.1.5), encoded by WP_001237796.1 or EUBG_RS14470.
- H2O + (R)-S-lactoylglutathionate(1-) → Reduced glutathione + H+ + D-lactate in the cytosol. Hydroxyacylglutathione Hydrolase (EC 3.1.2.6), encoded by EUBG_RS22675 or WP_001052751.1.
- 2 Ferricytochrome c + D-lactate → 2 Ferrocytochrome C + 2 H+ + Pyruvate in the cytosol. D-Lactate dehydrogenase irreversible (EC 1.1.2.4, 1.1.2.5), encoded by EUBG_RS11430 or EUBG_RS16005 or WP_000097390.1.
- 2-Oxobutanoate + H+ + Pyruvate → (S)-2-Aceto-2-hydroxybutanoate + CO2 in the cytosol. 2-aceto-2-hydroxybutanoate synthase (EC 2.2.1.6), encoded by WP_000168480.1 or WP_001387298.1.
- Propanal + Pyruvate ⇌ 4-Hydroxy-2-oxohexanoate in the cytosol. 4-hydroxy-2-oxohexanoate pyruvate-lyase (propanal-forming), encoded by EUBG_RS21895 or WP_001013499.1.
- D-lactate + NAD+ ⇌ H+ + NADH + Pyruvate in the cytosol. D-Lactate Dehydrogenase (EC 1.1.1.28), encoded by (EUBG_RS11430 or WP_000097390.1 or EUBG_RS16005) or (WP_000097390.1 or EUBG_RS16005 or EUBG_RS11430).
- CoA + Pyruvate → Acetyl-CoA + Formate in the cytosol. pyruvate formate lyase (EC 2.3.1.54), encoded by (EUBG_RS06200 or EUBG_RS19485 or EUBG_RS01710) or (EUBG_RS19090 or EUBG_RS19480 or EUBG_RS01705).
- Acetaldehyde + CoA + NAD+ ⇌ Acetyl-CoA + H+ + NADH in the cytosol. acetaldehyde dehydrogenase (acetylating) (EC 1.2.1.10), encoded by WP_000044314.1 or EUBG_RS09840 or EUBG_RS16835.
- Acetyl-CoA + Carboxybiotin-carboxyl-carrier protein → Holocarboxylase (biotin covalent bound to Lys residue of apoC) + Malonyl-CoA in the cytosol. Acetyl-CoA:carbon-dioxide ligase (ADP-forming) (EC 6.4.1.2), encoded by EUBG_RS10590 and EUBG_RS22820.
- Acetyl-CoA + CO2 + Reduced ferredoxin ⇌ CoA + Oxidized ferredoxin + H+ + Pyruvate in the cytosol. Pyruvate-flavodoxin oxidoreductase (EC 1.2.7.-) (EC 1.2.7.1), encoded by EUBG_RS16020.
- H2O + Pyruvate + Ubiquinone-8 → Acetate + CO2 + Ubiquinol-8 in the cytosol. pyruvate oxidase (EC 1.2.2.2), encoded by EUBG_RS19245.
- Acetate + ATP ⇌ Acetyl phosphate + ADP in the cytosol. acetate kinase (EC 2.7.2.1), encoded by (WP_000095707.1 or EUBG_RS10690 or EUBG_RS06195) or EUBG_RS06195.
- Acetyl phosphate + H2O → Acetate + H+ + phosphate in the cytosol. acylphosphatase (2) (EC 3.6.1.7), encoded by EUBG_RS18755.
- Acetate + Diphosphate → Acetyl phosphate + phosphate in the cytosol. Pyrophosphate:acetate phosphotransferase, encoded by WP_000661649.1 or WP_000855388.1 or EUBG_RS22055 or EUBG_RS21100.
- Acetyl-CoA + phosphate ⇌ Acetyl phosphate + CoA in the cytosol. phosphotransacetylase (EC 2.3.1.8), encoded by EUBG_RS10685 or WP_000086722.1.
- H+ + O2 + phosphate + Pyruvate → Acetyl phosphate + CO2 + Hydrogen peroxide in the cytosol. pyruvate oxidase (EC 1.2.3.3), encoded by WP_000815352.1.
- Formate + H+ → CO2 + Hydrogen in the cytosol. Formate-hydrogen lyase (EC 1.2.1.2, 1.12.1.2), no gene assigned.
- D-lactate + Ubiquinone-8 → Pyruvate + Ubiquinol-8 in the cytosol. D-lactate dehydrogenase (EC 1.1.2.4), encoded by EUBG_RS11430 or EUBG_RS16005 or WP_000097390.1.
- H2O + (S)-lactaldehyde + NAD+ → 2 H+ + L-lactate + NADH in the cytosol. Lactaldehyde Dehydrogenase (EC 1.2.1.22), encoded by EUBG_RS03790 or EUBG_RS15855.
- L-lactate → Acetaldehyde + Formate in the cytosol. S lactate acetaldehyde lyase formate forming, encoded by EUBG_RS23790.
- 2 Ferricytochrome c + L-lactate → 2 Ferrocytochrome C + 2 H+ + Pyruvate in the cytosol. L-Lactate dehydrogenase, irreversible, encoded by EUBG_RS03685.
- L-lactate + Ubiquinone-8 → Pyruvate + Ubiquinol-8 in the cytosol. L-Lactate dehydrogenase (ubiquinone) (EC 1.1.2.3), encoded by EUBG_RS03685.
- L-lactate + Menaquinone 8 → Menaquinol 8 + Pyruvate in the cytosol. L-Lactate dehydrogenase (menaquinone) (EC 1.1.2.3), encoded by EUBG_RS03685.
- glycolaldehyde + H+ + NADH ⇌ 1,2-Ethanediol + NAD+ in the cytosol. Lactaldehyde reductase (glycolaldehyde), encoded by EUBG_RS08205 or WP_000013588.1.
- L-malate + NADP+ → CO2 + NADPH + Pyruvate in the cytosol. Malic Enzyme (NADP) (EC 1.1.1.40), encoded by WP_000342642.1 or EUBG_RS09800.
- glycerone + Phosphoenolpyruvate → Dihydroxyacetone phosphate + Pyruvate in the cytosol. Dihydroxyacetone phosphotransferase (EC 2.7.1.121), encoded by EUBG_RS17045 or EUBG_RS17045 or EUBG_RS17045 or EUBG_RS17040 or EUBG_RS17045 or EUBG_RS17035.
- Dihydroxyacetone phosphate → methylglyoxal + phosphate in the cytosol. Methylglyoxal Synthase (EC 4.2.3.3), encoded by EUBG_RS18780 or WP_001386685.1.
- CO2 + H2O + Phosphoenolpyruvate → H+ + Oxaloacetate + phosphate in the cytosol. phosphoenolpyruvate carboxylase (EC 4.1.1.31), encoded by WP_001005579.1 or EUBG_RS01685.
- Oxaloacetate + Diphosphate → CO2 + Phosphoenolpyruvate + phosphate in the cytosol. Pyrophosphate:oxaloacetate carboxy-lyase (transphosphorylating), encoded by EUBG_RS07590 or WP_000122080.1.